AGORA2 Parabacteroides sp ASF519: Citric acid cycle
Organism: Parabacteroides sp ASF519
16 reactions and 17 genes.
Reactions are grouped by the subsystem they have in other AGORA2 strains.

1. aconitase (half-reaction A, Citrate hydro-lyase), EC 4.2.1.3
   Citrate <=> cis-Aconitate + Water  (cytoplasm)
   Genes: C825_RS25045 and unknown gene

2. aconitase (half-reaction B, Isocitrate hydro-lyase), EC 4.2.1.3
   cis-Aconitate + Water <=> Isocitrate  (cytoplasm)
   Genes: unknown gene and C825_RS25045

3. isocitrate dehydrogenase NAD, EC 1.1.1.41
   Isocitrate + Nicotinamide adenine dinucleotide <=> 2-Oxoglutarate + Carbon dioxide + Nicotinamide adenine dinucleotide - reduced  (cytoplasm)

4. isocitrate dehydrogenase (NADP), EC 1.1.1.42
   Isocitrate + Nicotinamide adenine dinucleotide phosphate <=> 2-Oxoglutarate + Carbon dioxide + Nicotinamide adenine dinucleotide phosphate - reduced  (cytoplasm)

5. 2-oxoglutarate synthase (rev), EC 1.2.7.3
   Carbon dioxide + Reduced ferredoxin + Succinyl-CoA <=> 2-Oxoglutarate + Coenzyme A + Oxidized ferredoxin + proton  (cytoplasm)
   Genes: C825_RS25765 or C825_RS10615 or C825_RS25775 or C825_RS25770 or C825_RS10620 or C825_RS25760

6. Oxaloacetate synthase, reversible, EC 2.3.3.1, 2.3.3.3, 4.1.3.7
   Citrate + Coenzyme A + proton <=> Acetyl-CoA + Water + Oxaloacetate  (cytoplasm)
   Genes: C825_RS25035

7. Malate Dehydrogenase, EC 1.1.1.299, 1.1.1.37
   L-malate + Nicotinamide adenine dinucleotide <=> proton + Nicotinamide adenine dinucleotide - reduced + Oxaloacetate  (cytoplasm)
   Genes: C825_RS03465 or C825_RS23875

8. phosphoenolpyruvate carboxykinase, EC 4.1.1.49
   ATP + Oxaloacetate <=> ADP + Carbon dioxide + Phosphoenolpyruvate  (cytoplasm)
   Genes: C825_RS10660

9. succinate dehyrdogenase, EC 1.3.99.1
   Flavin adenine dinucleotide reduced + Ubiquinone-8 <=> Flavin adenine dinucleotide oxidized + Ubiquinol-8  (cytoplasm)
   Genes: C825_RS08715 and C825_RS08710

10. fumarate reductase, EC 1.3.99.1
   Fumarate + Menaquinol 8 => Menaquinone 8 + Succinate  (cytoplasm)
   Genes: C825_RS08715 or (C825_RS08710 and C825_RS08715)

11. succinate dehydrogenase, EC 1.3.5.2
   Flavin adenine dinucleotide oxidized + Succinate <=> Flavin adenine dinucleotide reduced + Fumarate  (cytoplasm)
   Genes: C825_RS08710 and C825_RS08715 and unknown gene

12. fumarate reductase, EC 1.3.99.1
   2-Demethylmenaquinol 8 + Fumarate => 2-Demethylmenaquinone 8 + Succinate  (cytoplasm)
   Genes: C825_RS08715 or (C825_RS08710 and C825_RS08715)

13. succinate dehydrogenase (irreversible), EC 1.3.5.2
   Ubiquinone-8 + Succinate => Fumarate + Ubiquinol-8  (cytoplasm)
   Genes: C825_RS08715 or (C825_RS08715 and C825_RS08710)

14. fumarate reductase, EC 1.3.99.1
   Fumarate + Ubiquinol-8 => Ubiquinone-8 + Succinate  (cytoplasm)

15. succinyl-CoA synthetase (ADP-forming), EC 6.2.1.5
   ATP + Coenzyme A + Succinate <=> ADP + hydrogenphosphate + Succinyl-CoA  (cytoplasm)
   Genes: C825_RS22370 and C825_RS22375

16. Fumarase, EC 4.2.1.2
   Fumarate + Water <=> L-malate  (cytoplasm)
   Genes: C825_RS10850 or C825_RS05010

Genes: C825_RS25045, C825_RS08715, C825_RS08710, C825_RS10850, C825_RS05010, C825_RS03465, C825_RS23875, C825_RS25035, C825_RS25765, C825_RS10615, C825_RS25775, C825_RS25770, C825_RS10620, C825_RS25760, C825_RS10660, C825_RS22370, C825_RS22375